One subsystem of Path2Models BMID000000142162, a genome-scale metabolic model of Natronomonas moolapensis (strain DSM 18674 / JCM 14361 / 8.8.11): 3 reactions and 4 genes.
The model assigns no subsystems; reactions are grouped by the KEGG pathway of their KEGG reaction, so a group may be only a fragment of its pathway. Arrows are two-way because the pipeline did not curate directions.

reaction | equation | compartment | EC | gene rule | PMID
1D-myo-Inositol 3-phosphate phosphohydrolase | H2O + 1D-myo-inositol 3-phosphate(2-) <=> myo-inositol + phosphate | intracellular | 3.1.3.25 | NMLP_RS08545 [Nmlp_2801] | -
dTTP:alpha-D-glucose-1-phosphate thymidylyltransferase | H(+) + diphosphate(3-) + dTDP-alpha-D-glucose <=> H(+) + dTTP(3-) + alpha-D-glucose 1-phosphate(2-) | intracellular | 2.7.7.24, 2.7.7.33 | NMLP_RS02105 [Nmlp_1425] or aglF [Nmlp_3551] | -
alpha-D-Glucose 1-phosphate 1,6-phosphomutase | beta-D-glucose 6-phosphate(2-) <=> alpha-D-glucose 1-phosphate(2-) | intracellular | 5.4.2.2, 5.4.2.5 | glmM [Nmlp_3281] | -

Genes: NMLP_RS08545, NMLP_RS02105, aglF, glmM

Subsystem: Streptomycin biosynthesis